butanol and isobutanol biosynthesis (engineered) in an organism or community that the file does not name
Subsystem of GCA_001314995.1 (dienerlab/2026_strain_course), a genome-scale metabolic model of an organism or community that the file does not name. It holds 26 reactions and 9 genes.

reaction | equation | compartment | EC | gene rule | PMID
pyruvate:thiamin diphosphate acetaldehydetransferase (decarboxylating) | Pyruvate + H+ + TPP => CO2 + 2-Hydroxyethyl-ThPP | cytosol | 2.2.1.6 | CP012938_1_1851 or CP012938_1_2086 | -
Ethanol:NAD+ oxidoreductase | NAD + Ethanol <=> H+ + NADH + Acetaldehyde | cytosol | 1.1.1.1 | CP012938_1_3824 | -
(2R,3S)-3-methylmalate:NAD+ oxidoreductase | NAD + D-erythro-3-Methylmalate => CO2 + NADH + 2-Oxobutyrate | cytosol | 1.1.1.85 | CP012938_1_1882 | -
Glycerol:NAD+ oxidoreductase | NAD + Glycerol <=> H+ + NADH + D-Glyceraldehyde | cytosol | 1.1.1.21 | CP012938_1_10 or CP012938_1_1422 or CP012938_1_2679 or CP012938_1_3824 | -
Retinol:NAD+ oxidoreductase | NAD + Retinol <=> H+ + NADH + Retinal | cytosol | 1.1.1.1 | CP012938_1_3824 | -
(R)-Mevalonate:NAD+ oxidoreductase | NADH + Mevaldate => NAD + Mevalonic acid | cytosol | 1.1.1.1 | CP012938_1_3824 | -
Propane-1,3-diol:NAD+ 1-oxidoreductase | H+ + NADH + Propanal <=> NAD + Optal | cytosol | 1.1.1.1 | CP012938_1_3824 | -
Phenylethylalcohol:NAD+ oxidoreductase | NAD + 2-phenylethanol <=> H+ + NADH + alpha-Tolualdehyde | cytosol | 1.1.1.1 | CP012938_1_3824 | -
rxn02527 | H+ + NADH + Butanal <=> NAD + n-Butanol | cytosol | 1.1.1.- | CP012938_1_1194 or CP012938_1_1574 or CP012938_1_3824 | -
(3S)-3-Methyl-2-oxopentanoate carboxy-lyase | H+ + 3MOP => CO2 + 2-Methylbutanal | cytosol | 4.1.1.72 | - | -
4-Hydroxyphenylethanol:NAD+ oxidoreductase | NAD + Tyrosol <=> H+ + NADH + 4-Hydroxyphenylacetaldehyde | cytosol | 1.1.1.1 | CP012938_1_3824 | -
3-Isopropylmalate:NAD+ oxidoreductase | NAD + 3-Isopropylmalate <=> H+ + NADH + 2-isopropyl-3-oxosuccinate | cytosol | 1.1.1.85 | CP012938_1_1882 | -
rxn03282 | NAD + 5beta-Cholestane-3alpha,7alpha,26-triol <=> H+ + NADH + 3alpha,7alpha-Dihydroxy-5beta-cholestan-26-al | cytosol | 1.1.1.1 | CP012938_1_3824 | -
3,4-Dihydroxyphenylethyleneglycol:NAD+ oxidoreductase | NAD + 3,4-Dihydroxyphenylethyleneglycol <=> H+ + NADH + 3,4-Dihydroxymandelaldehyde | cytosol | 1.1.1.1 | CP012938_1_3824 | -
3-Methylbutanol:NAD(P) oxidoreductase | NAD + Isoamyl alcohol <=> H+ + NADH + 3-Methylbutanal | cytosol | 1.1.1.1 | CP012938_1_3824 | -
1-hydroxymethylnaphthalene:NAD+ oxidoreductase | NAD + 1-Naphthalenemethanol <=> H+ + NADH + 1-Naphthaldehyde | cytosol | 1.1.1.1 | CP012938_1_3824 | -
(2-naphthyl)methanol:NAD+ oxidoreductase | NAD + (2-Naphthyl)methanol <=> H+ + NADH + 2-Naphthaldehyde | cytosol | 1.1.1.1 | CP012938_1_3824 | -
Trichloroethanol:NAD+ oxidoreductase | H+ + NADH + Chloral hydrate => H2O + NAD + Trichloroethanol | cytosol | 1.1.1.1 | CP012938_1_3824 | -
3-isopropylmalate dehydrogenase | NAD + 3-Isopropylmalate => CO2 + NADH + 4MOP | cytosol | 1.1.1.85 | CP012938_1_1882 | -
4-Methyl-2-oxopentanoate decarboxylase | H+ + 4MOP => CO2 + 3-Methylbutanal | cytosol | 4.1.1.72 | - | -
alcophosphamide:NAD+ oxidoreductase | H+ + NADH + Aldophosphamide <=> NAD + Alcophosphamide | cytosol | 1.1.1.1 | CP012938_1_3824 | -
2-phenyl-1,3-propanediol monocarbamate:NAD+ oxidoreductase | NAD + 2-Phenyl-1,3-propanediol monocarbamate <=> H+ + NADH + 3-Carbamoyl-2-phenylpropionaldehyde | cytosol | 1.1.1.1 | CP012938_1_3824 | -
4-hydroxy-5-phenyltetrahydro-1,3-oxazin-2-one:NAD+ oxidoreductase | NAD + 4-Hydroxy-5-phenyltetrahydro-1,3-oxazin-2-one <=> H+ + NADH + 5-Phenyl-1,3-oxazinane-2,4-dione | cytosol | 1.1.1.1 | CP012938_1_3824 | -
aldehyde dehydrogenase (isobutyl alcohol, NAD) | H+ + NADH + 2-methylpropanal => NAD + Isobutyl alcohol | cytosol | 1.1.1.1 | CP012938_1_3824 | -
trans-3-Chloro-2-propene-1-ol:NAD+ oxidoreductase | NAD + trans-3-Chloro-2-propene-1-ol <=> H+ + NADH + 3-Chloroallyl aldehyde | cytosol | 1.1.1.1 | CP012938_1_3824 | -
cis-3-Chloro-2-propene-1-ol:NAD+ oxidoreductase | NAD + cis-3-Chloro-2-propene-1-ol <=> H+ + NADH + cis-3-Chloroallyl aldehyde | cytosol | 1.1.1.1 | CP012938_1_3824 | -

Genes: CP012938_1_1851, CP012938_1_2086, CP012938_1_3824, CP012938_1_1882, CP012938_1_10, CP012938_1_1422, CP012938_1_2679, CP012938_1_1194, CP012938_1_1574